1919250.0 (lanl/friendlyNets): Methane metabolism
Organism: Truepera sp. bin119
5 reactions and 4 genes.
The model file names no subsystems; reactions are grouped by the subsystem or pathway that their identifiers have in BiGG, VMH, KEGG or MetaCyc, so a group may be only a fragment of its pathway.

1. methanol:NAD+ oxidoreductase (rxn00430_c0), EC 1.1.1.244
   Methanol + NAD -> NADH + Formaldehyde + H+  (cytosol)

2. S-(hydroxymethyl)glutathione synthase (rxn04791_c0), EC 4.4.1.22
   GSH + Formaldehyde <-> S-(Hydroxymethyl)glutathione  (cytosol)

3. ATP:D-fructose-6-phosphate 1-phosphotransferase (rxn00545_c0), EC 2.7.1.11
   D-fructose-6-phosphate + ATP -> D-fructose-1,6-bisphosphate + ADP + H+  (cytosol)
   Genes: MCY4355538.1

4. D-Fructose-1,6-bisphosphate 1-phosphohydrolase (rxn00549_c0), EC 3.1.3.11
   H2O + D-fructose-1,6-bisphosphate -> Phosphate + D-fructose-6-phosphate  (cytosol)
   Genes: MCY4355365.1

5. D-fructose-1,6-bisphosphate D-glyceraldehyde-3-phosphate-lyase (glycerone-phosphate-forming) (rxn00786_c0), EC 4.1.2.13
   D-fructose-1,6-bisphosphate <-> Glycerone-phosphate + Glyceraldehyde3-phosphate  (cytosol)
   Genes: MCY4353818.1 or MCY4353867.1

Genes: MCY4355538.1, MCY4355365.1, MCY4353818.1, MCY4353867.1